M_mar (marichards/methanococcus): Valine, leucine and isoleucine degradation
Organism: an organism or community that the file does not name
3 reactions and 1 gene.
The model file names no subsystems; reactions are grouped by the subsystem or pathway that their identifiers have in BiGG, VMH, KEGG or MetaCyc, so a group may be only a fragment of its pathway.

reaction | equation | compartment | EC | gene rule | PMID
rxn00806_c0: L-Leucine:2-oxoglutarate aminotransferase | 2-Oxoglutarate + L-Leucine ⇌ L-Glutamate + 4MOP | cytosol | 2.6.1.42, 2.6.1.6, 2.6.1.67 | fig|267377.1.peg.132 | -
rxn01575_c0: L-Isoleucine:2-oxoglutarate aminotransferase | 2-Oxoglutarate + L-Isoleucine ⇌ L-Glutamate + 3MOP | cytosol | 2.6.1.42 | fig|267377.1.peg.132 | -
rxn00903_c0: L-Valine:2-oxoglutarate aminotransferase | 2-Oxoglutarate + L-Valine ⇌ 3-Methyl-2-oxobutanoate + L-Glutamate | cytosol | 2.6.1.42, 2.6.1.6 | fig|267377.1.peg.132 | -